One subsystem of Arnold2014_fum2_Cold_Loopless_Rmin (HAHerrmann/FluxSamplingCol0Fum2), a genome-scale metabolic model of Arabidopsis thaliana: 3 reactions and 6 genes.

reaction | equation | compartment | EC | gene rule | PMID
PGA dehydrogenase | NAD+ + 3-Phosphoglycerate <-> H+, proton + NADH + 3-Phosphohydroxypyruvate | chloroplast | 1.1.1.95 | AT3G19480 or EDA9 or PGDH | -
PSer aminotransferase | 3-Phosphohydroxypyruvate + Glutamate -> alpha-Ketoglutarate, 2-Oxoglutarate + O-Phosphoserine | chloroplast | 2.6.1.52 | PSAT or AT2G17630 | -
PSer phosphatase | H2O, water + O-Phosphoserine -> Orthophosphate + Serine | chloroplast | 3.1.3.3 | PSP | -

Subsystem: serine synthesis